Glycine, serine and threonine metabolism in Thermobaculum terrenum
Subsystem of 166501.0 (lanl/friendlyNets), a genome-scale metabolic model of Thermobaculum terrenum. It holds 20 reactions and 27 genes.
The model file names no subsystems; reactions are grouped by the subsystem or pathway that their identifiers have in BiGG, VMH, KEGG or MetaCyc, so a group may be only a fragment of its pathway.

1. ATP:L-aspartate 4-phosphotransferase (rxn00337_c0), EC 2.7.2.4
   ATP + L-Aspartate <-> 4-Phospho-L-aspartate + ADP  (cytosol)
   Genes: ACZ41760.1

2. L-Aspartate-4-semialdehyde:NADP+ oxidoreductase (phosphorylating) (rxn01643_c0), EC 1.2.1.11
   NADPH + H+ + 4-Phospho-L-aspartate -> NADP + Phosphate + L-Aspartate4-semialdehyde  (cytosol)
   Genes: ACZ41762.1

3. L-Homoserine:NAD+ oxidoreductase (rxn01301_c0), EC 1.1.1.3
   L-Homoserine + NAD <-> L-Aspartate4-semialdehyde + NADH + H+  (cytosol)
   Genes: ACZ41761.1

4. L-Homoserine:NADP+ oxidoreductase (rxn01302_c0), EC 1.1.1.3
   NADP + L-Homoserine <-> NADPH + H+ + L-Aspartate4-semialdehyde  (cytosol)
   Genes: ACZ41761.1

5. ATP:L-homoserine O-phosphotransferase (rxn01300_c0), EC 2.7.1.39
   ATP + L-Homoserine -> O-Phospho-L-homoserine + ADP + H+  (cytosol)
   Genes: ACZ41040.1

6. O-phospho-L-homoserine phosphate-lyase (adding water;L-threonine-forming) (rxn01069_c0), EC 4.2.3.1, 4.2.99.2
   H2O + O-Phospho-L-homoserine -> Phosphate + L-Threonine  (cytosol)
   Genes: ACZ41041.1

7. L-threonine ammonia-lyase (2-oxobutanoate-forming) (rxn00737_c0), EC 4.3.1.19
   L-Threonine -> 2-Oxobutyrate + NH3  (cytosol)
   Genes: ACZ41149.1

8. L-threonine acetaldehyde-lyase (glycine-forming) (rxn00541_c0), EC 4.1.2.5
   L-Threonine <-> Glycine + Acetaldehyde  (cytosol)
   Genes: ACZ41150.1

9. 5,10-Methylenetetrahydrofolate:glycine hydroxymethyltransferase (rxn00692_c0), EC 2.1.2.1
   H2O + Glycine + 5-10-Methylenetetrahydrofolate <-> Tetrahydrofolate + L-Serine  (cytosol)
   Genes: ACZ40954.1

10. L-serine ammonia-lyase (rxn00165_c0), EC 4.2.1.13, 4.3.1.17, 4.3.1.19
   L-Serine -> Pyruvate + NH3  (cytosol)
   Genes: ACZ41149.1

11. L-Serine:pyruvate aminotransferase (rxn00422_c0), EC 2.6.1.51
   Pyruvate + L-Serine <-> Hydroxypyruvate + L-Alanine  (cytosol)
   Genes: ACZ41085.1

12. L-serine hydro-lyase [adding 1-C-(indol-3-yl)glycerol 3-phosphate; L-tryptophan and glyceraldehyde-3-phosphate-forming] (rxn01964_c0), EC 4.2.1.20
   L-Serine + Indoleglycerol phosphate -> H2O + L-Tryptophan + Glyceraldehyde3-phosphate  (cytosol)
   Genes: ACZ42157.1 and ACZ42156.1

13. L-serine hydro-lyase (adding homocysteine; L-cystathionine-forming) (rxn15167_c0), EC 4.2.1.22
   L-Serine + Homocysteine -> H2O + (2R)-2-azaniumyl-4-{[(2R)-2-azaniumyl-2-carboxylatoethyl]sulfanyl}butanoate  (cytosol)

14. S-aminomethyldihydrolipoylprotein:(6S)-tetrahydrofolate aminomethyltransferase (ammonia-forming) (rxn06600_c0), EC 2.1.2.10
   Tetrahydrofolate + S-Aminomethyldihydrolipoylprotein -> NH3 + 5-10-Methylenetetrahydrofolate + Dihydrolipolprotein  (cytosol)
   Genes: ACZ42403.1 and ACZ42402.1

15. dihydrolipoylprotein:NAD+ oxidoreductase (rxn06493_c0), EC 1.8.1.4
   Dihydrolipolprotein + NAD <-> Lipoylprotein + NADH + H+  (cytosol)
   Genes: ACZ42357.1

16. glycine:lipoylprotein oxidoreductase (decarboxylating and acceptor-aminomethylating) (rxn06377_c0), EC 1.4.4.2
   Glycine + H+ + Lipoylprotein -> S-Aminomethyldihydrolipoylprotein + CO2  (cytosol)
   Genes: ACZ41055.1 or ACZ42264.1

17. glycine:oxygen oxidoreductase (deaminating) (rxn00269_c0), EC 1.4.3.19, 1.4.3.2, 1.4.3.3
   H2O + O2 + Glycine -> NH3 + H2O2 + Glyoxalate  (cytosol)
   Genes: ACZ42231.1

18. L-Allothreonine acetaldehyde-lyase (rxn04142_c0), EC 4.1.2.48, 4.1.2.49, 4.1.2.5
   L-Allothreonine <-> Glycine + Acetaldehyde  (cytosol)
   Genes: ACZ41150.1

19. 3-Phospho-D-glycerate:NAD+ 2-oxidoreductase (rxn01101_c0), EC 1.1.1.95
   NAD + 3-Phosphoglycerate <-> 3-Phosphonooxypyruvate + NADH + H+  (cytosol)
   Genes: ACZ42909.1 or ACZ42961.1 or ACZ42342.1 or ACZ43371.1 or ACZ42235.1 or ACZ41272.1 or ACZ41490.1 or ACZ41192.1

20. choline dehydrogenase (rxn10770_c0), EC 1.1.1.1
   NAD + Choline <-> Betaine aldehyde + NADH + H+  (cytosol)
   Genes: ACZ43313.1 or ACZ41225.1